Heme synthesis in Homo sapiens
Subsystem of GeneralModel (HelikarLab/COMO), a genome-scale metabolic model of Homo sapiens. It holds 19 reactions and 10 genes.

- 5-Amino-4-Oxopentanoate [cytoplasm] <-> 5-Amino-4-Oxopentanoate [mitochondrion]. 5 Aminolevulinate mitochondrial transport, no gene assigned. NCD. Delta-aminolevulinic acid is produced in mitochondria then converted to PBG in the cytoplasm.  Could not find anything on the transporter itself.
- L-Ascorbate + 2 Iron (Fe3+) -> Dehydroascorbide + 2 Iron (Fe2+) + Proton in the extracellular. Fe(III) reduction (ascorbate), encoded by CYBRD1. stoichiometry unknown; inferred from EC1.16.1.7 NCD
- Biliverdin + Proton + Nicotinamide Adenine Dinucleotide - Reduced -> Bilirubin + Nicotinamide Adenine Dinucleotide in the cytoplasm. HMR_4764 (EC 1.3.1.24), encoded by BLVRB or BLVRA.
- Uroporphyrinogeni + Water <-> Hydroxymethylbilane in the cytoplasm. HMR 4771, no gene assigned.
- Hydroxymethylbilane -> Water + Uroporphyrinogen Iii in the cytoplasm. Uroporphyrinogen-III synthase (EC 4.2.1.75), encoded by UROS.
- Uroporphyrinogen Iii -> Uroporphyrin I + 6 Proton in the cytoplasm. RE3637C (EC 6.2.1.3), no gene assigned.
- 4 Proton + Uroporphyrinogen Iii -> 4 Carbon Dioxide + Coproporphyrinogen Iii in the cytoplasm. Uroporphyrinogen decarboxylase (uroporphyrinogen III) (EC 4.1.1.37), encoded by UROD. Acts on a number of porphyrinogens, r0606
- Coproporphyrinogen Iii + 2 Proton + Oxygen -> 2 Carbon Dioxide + 2 Water + Protoporphyrinogen Ix in the cytoplasm. Coproporphyrinogen oxidase (O2 required) (EC 1.3.3.3), encoded by CPOX.
- 3 Oxygen + Protoporphyrinogen Ix -> 3 Hydrogen Peroxide + Protoporphyrin in the cytoplasm. HMR_4757 (EC 1.3.3.4), encoded by PPOX.
- Iron (Fe2+) + Protoporphyrin -> 2 Proton + Protoheme in the cytoplasm. FCLTc, no gene assigned. taken from RBC model
- Protoporphyrinogen Ix [cytoplasm] <-> Protoporphyrinogen Ix [mitochondrion]. Protoporphyrinogen IX mitochondrial transport, no gene assigned. NCD. Benzodiazepine receptor PBR see also 17168567
- 3 Oxygen + 2 Protoporphyrinogen Ix -> 6 Water + 2 Protoporphyrin in the mitochondrion. Protoporphyrinogen oxidase  mitochondrial (EC 1.3.3.4), encoded by PPOX.
- Iron (Fe2+) + Protoporphyrin -> 2 Proton + Protoheme in the mitochondrion. Ferrochelatase  mitochondrial (EC 4.99.1.1), encoded by FECH.
- 1.5 Oxygen + Protoporphyrinogen Ix -> 3 Water + Protoporphyrin in the cytoplasm. PPPGOc, no gene assigned. taken from RBC model
- Coproporphyrinogen Iii -> Coproporphyrin Iii + 6 Proton in the cytoplasm. RE3052C (EC 1.1.1.184), no gene assigned.
- Uroporphyrinogeni + 4 Proton -> 4 Carbon Dioxide + Coproporphyrinogen I in the cytoplasm. Uroporphyrinogen Decarboxylase (EC 4.1.1.37), encoded by UROD.
- Coproporphyrinogen I <-> Coproporphyrin I + 6 Proton in the cytoplasm. RE3051 (EC 1.1.1.184), no gene assigned.
- 2 5-Amino-4-Oxopentanoate -> 2 Water + Proton + Porphobilinogen in the cytoplasm. Porphobilinogen synthase (EC 4.2.1.24), encoded by ALAD.
- Water + 4 Porphobilinogen -> Hydroxymethylbilane + 4 Ammonium in the cytoplasm. Hydroxymethylbilane synthase (EC 4.3.1.8), encoded by HMBS.